Path2Models BMID000000141387: Streptomycin biosynthesis
Organism: Bifidobacterium longum subsp. longum (strain BBMN68)
7 reactions and 6 genes.
The model assigns no subsystems; reactions are grouped by the KEGG pathway of their KEGG reaction, so a group may be only a fragment of its pathway. Arrows are two-way because the pipeline did not curate directions.

1. ATP:D-glucose 6-phosphotransferase (MNXR2720_i), EC 2.7.1.1, 2.7.1.2
   H(+) + beta-D-glucose 6-phosphate(2-) + ADP <-> ATP + D-glucopyranose  (intracellular)
   Genes: BBMN68_1723

2. 1D-myo-Inositol 3-phosphate phosphohydrolase (MNXR3546_i), EC 3.1.3.25
   H2O + 1D-myo-inositol 3-phosphate(2-) <-> myo-inositol + phosphate  (intracellular)
   Genes: BBMN68_24

3. dTDP-6-deoxy-L-talose:NADP+ 4-oxidoreductase (MNXR19172_i), EC 1.1.1.133, 1.1.1.134
   H(+) + dTDP-4-dehydro-6-deoxy-L-mannose(2-) + NADPH <-> NADP(+) + dTDP-6-deoxy-beta-L-mannose  (intracellular)
   Genes: BBMN68_1488

4. dTDP-4-dehydro-6-deoxy-D-glucose 3,5-epimerase (MNXR20325_i), EC 5.1.3.13
   dTDP-4-dehydro-6-deoxy-L-mannose(2-) <-> dTDP-4-dehydro-6-deoxy-alpha-D-glucose  (intracellular)
   Genes: BBMN68_1488

5. dTDPglucose 4,6-hydro-lyase (MNXR5009_i), EC 4.2.1.46
   H2O + dTDP-4-dehydro-6-deoxy-alpha-D-glucose <-> dTDP-alpha-D-glucose  (intracellular)
   Genes: BBMN68_1487

6. dTTP:alpha-D-glucose-1-phosphate thymidylyltransferase (MNXR31449_i), EC 2.7.7.24, 2.7.7.33
   H(+) + diphosphate(3-) + dTDP-alpha-D-glucose <-> H(+) + dTTP(3-) + alpha-D-glucose 1-phosphate(2-)  (intracellular)
   Genes: BBMN68_1489

7. alpha-D-Glucose 1-phosphate 1,6-phosphomutase (MNXR53829_i), EC 5.4.2.2, 5.4.2.5
   beta-D-glucose 6-phosphate(2-) <-> alpha-D-glucose 1-phosphate(2-)  (intracellular)
   Genes: BBMN68_1663

Genes: BBMN68_1723, BBMN68_24, BBMN68_1488, BBMN68_1487, BBMN68_1489, BBMN68_1663